D-Glutamine and D-glutamate metabolism in Phocaeicola salanitronis DSM 18170
Subsystem of KBase model GCF_000190575.1, a genome-scale metabolic model of Phocaeicola salanitronis DSM 18170. It holds 3 reactions and 3 genes.
The model file names no subsystems; reactions are grouped by the subsystem or pathway that their identifiers have in BiGG, VMH, KEGG or MetaCyc, so a group may be only a fragment of its pathway.

reaction | equation | compartment | EC | gene rule | PMID
UDP-N-acetylmuramate:L-alanine ligase (ADP-forming) | ATP + L-Alanine + UDP-MurNAc -> ADP + Phosphate + H+ + UDP-N-acetylmuramoyl-L-alanine | cytosol | 6.3.2.8 | BACSA_RS10145 | -
UDP-N-acetylmuramoyl-L-alanine:D-glutamate ligase(ADP-forming) | ATP + D-Glutamate + UDP-N-acetylmuramoyl-L-alanine -> ADP + Phosphate + H+ + UDP-N-acetylmuramoyl-L-alanyl-D-glutamate | cytosol | 6.3.2.9 | BACSA_RS10160 | -
glutamate racemase | L-Glutamate <-> D-Glutamate | cytosol | 5.1.1.3 | BACSA_RS10460 | -